# Cardiolipin Biosynthesis CL(18:1(9Z)/16:0/22:5(7Z,10Z,13Z,16Z,19Z)/18:2(9Z,12Z)) (SMP0214201)

Organism: Homo sapiens
Category: Metabolite Pathway / Metabolic

## Summary
Cardiolipin (CL) is an important component of the inner mitochondrial membrane where it constitutes about 20% of the total lipid composition. It is essential for the optimal function of numerous enzymes that are involved in mitochondrial energy metabolism (Wikipedia). Cardiolipin biosynthesis occurs mainly in the mitochondria, but there also exists an alternative synthesis route for CDP-diacylglycerol that takes place in the endoplasmic reticulum. This second route may supplement this pathway. All membrane-localized enzymes are coloured dark green in the image. First, dihydroxyacetone phosphate (or glycerone phosphate) from glycolysis is used by the cytosolic enzyme glycerol-3-phosphate dehydrogenase [NAD(+)] to synthesize sn-glycerol 3-phosphate. Second, the mitochondrial outer membrane enzyme glycerol-3-phosphate acyltransferase esterifies an acyl-group to the sn-1 position of sn-glycerol 3-phosphate to form 1-acyl-sn-glycerol 3-phosphate (lysophosphatidic acid or LPA). Third, the enzyme 1-acyl-sn-glycerol-3-phosphate acyltransferase converts LPA into phosphatidic acid (PA or 1,2-diacyl-sn-glycerol 3-phosphate) by esterifying an acyl-group to the sn-2 position of the glycerol backbone. PA is then transferred to the inner mitochondrial membrane to continue cardiolipin synthesis. Fourth, magnesium-dependent phosphatidate cytidylyltransferase catalyzes the conversion of PA into CDP-diacylglycerol. Fifth, CDP-diacylglycerol--glycerol-3-phosphate 3-phosphatidyltransferase synthesizes phosphatidylglycerophosphate (PGP). Sixth, phosphatidylglycerophosphatase and protein-tyrosine phosphatase dephosphorylates PGP to form phosphatidylglycerol (PG). Last, cardiolipin synthase catalyzes the synthesis of cardiolipin by transferring a phosphatidyl group from a second CDP-diacylglycerol to PG. It requires a divalent metal cation cofactor.

## Reactions among these elements
1. Cytidine triphosphate + PA(18:1(9Z)/16:0) => Pyrophosphate + CDP-DG(18:1(9Z)/16:0); catalyst: Phosphatidate cytidylyltransferase 2 (CDS2)
2. Dihydroxyacetone phosphate + NADH => Glycerol 3-phosphate + NAD; catalyst: Glycerol-3-phosphate dehydrogenase [NAD(+)], cytoplasmic (GPD1)
3. CDP-DG(18:1(9Z)/16:0) + Glycerol 3-phosphate => PGP(18:1(9Z)/16:0) + Cytidine monophosphate; catalyst: CDP-diacylglycerol--glycerol-3-phosphate 3-phosphatidyltransferase, mitochondrial (PGS1)
4. Oleoyl-CoA + Glycerol 3-phosphate => Coenzyme A + LysoPA(18:1(9Z)/0:0); catalyst: Glycerol-3-phosphate acyltransferase (GPAM), glycerol-3-phosphate acyltransferase

## Proteins
Glycerol-3-phosphate dehydrogenase [NAD(+)], cytoplasmic (GPD1, P21695); 1-Acyl-sn-glycerol-3-phosphate acyltransferase epsilon (AGPAT5, Q9NUQ2); Phosphatidate cytidylyltransferase 2 (CDS2, O95674); CDP-diacylglycerol--glycerol-3-phosphate 3-phosphatidyltransferase, mitochondrial (PGS1, Q32NB8); Phosphatidylglycerophosphatase and protein-tyrosine phosphatase 1 (PTPMT1, Q8WUK0); Cardiolipin synthase (CRLS1, Q9UJA2); Glycerol-3-phosphate acyltransferase

## Genes in the diagram
GPAM

## Metabolites
CDP-DG(18:1(9Z)/16:0); CDP-DG(22:5(7Z,10Z,13Z,16Z,19Z)/18:2(9Z,12Z)); Coenzyme A; Cytidine monophosphate; Cytidine triphosphate; Dihydroxyacetone phosphate; Glycerol 3-phosphate; Hydrogen Ion; LysoPA(18:1(9Z)/0:0); NAD; NADH; Oleoyl-CoA; PA(18:1(9Z)/16:0); PG(16:0/16:0); PGP(18:1(9Z)/16:0); Phosphate; Pyrophosphate; Water

## References
PMID 16678169, PMID 21173190, PMID 22409430, PMID 16460752, PMID 24549054, PMID 7772607, PMID 14702039, PMID 17974005